One subsystem of Thaum_fixed (rlr2931/effective-tribble), a genome-scale metabolic model of an organism or community that the file does not name: 3 reactions and 3 genes.
The model file names no subsystems; reactions are grouped by the subsystem or pathway that their identifiers have in BiGG, VMH, KEGG or MetaCyc, so a group may be only a fragment of its pathway.

1. UDP-N-acetyl-D-glucosamine:dolichyl-phosphate N-acetyl-D-glucosamine phosphotransferase, EC 2.7.8.15
   UDP-N-acetylglucosamine + Dolichyl phosphate → UMP + N-Acetyl-D-glucosaminyldiphosphodolichol  (cytoplasm)
   Genes: Nmar_0244

2. GDPmannose:dolichyl-phosphate O-beta-D-mannosyltransferase, EC 2.4.1.83
   GDP-mannose + Dolichyl phosphate → GDP + Dolichyl phosphate D-mannose  (cytoplasm)
   Genes: Nmar_0062

3. R05976_c, EC 2.4.1.119
   Protein asparagine + (Glc)3 (GlcNAc)2 (Man)9 (PP-Dol)1 ⇌ Dolichyl diphosphate + (Glc)3 (GlcNAc)2 (Man)9 (Asn)1  (cytoplasm)
   Genes: Nmar_0075

Subsystem: N-Glycan biosynthesis